L-lysine biosynthesis V in an organism or community that the file does not name
Subsystem of 4_gapfilling_aucome (AuReMe/MeneVal), a genome-scale metabolic model of an organism or community that the file does not name. It holds 3 reactions and 15 genes.

1. L-2-Aminoadipate:2-oxoglutarate aminotransferase
   L-2-aminoadipate + 2-oxoglutarate <-> L-glutamate + 2-oxoadipate  (cytosol)
   Genes: (c1863) or (c2548) or (c2916) or (c0688) or (c2148) or (c3828) or (c3224) or (c0853) or (c4134) or (c3210) or (c0189) or (c2831)

2. 2-Hydroxybutane-1,2,4-tricarboxylate 2-oxoglutarate-lyase
   2-oxoglutarate + H2O + acetyl-CoA <-> H+ + (2R)-homocitrate + CoA  (cytosol)
   Genes: c0091

3. (1R,2S)-1-hydroxybutane-1,2,4-tricarboxylate:NAD+ oxidoreductase
   (1R,2S)-homoisocitrate + NAD+ -> 2-oxoadipate + CO2 + NADH  (cytosol)
   Genes: (c1517) or (c0090)

Genes: c1863, c2548, c2916, c0688, c2148, c3828, c3224, c0853, c4134, c3210, c0189, c2831, c0091, c1517, c0090